One subsystem of YT_bin_6_pep (JianfengLiu1/Biohydrogen_GEMs_iMeta), a genome-scale metabolic model of an organism or community that the file does not name: 23 reactions and 7 genes.
The model file names no subsystems; reactions are grouped by the subsystem or pathway that their identifiers have in BiGG, VMH, KEGG or MetaCyc, so a group may be only a fragment of its pathway.

reaction | equation | compartment | EC | gene rule | PMID
Acetaldehyde reversible transport | Acetaldehyde [extracellular space] <=> Acetaldehyde [cytosol] | several | - | none (spontaneous) | -
Benzoate transport (diffusion) | Benzoate [extracellular space] <=> Benzoate [cytosol] | several | - | none (spontaneous) | -
CO2 transporter via diffusion | CO2 [extracellular space] <=> CO2 [cytosol] | several | - | none (spontaneous) | -
Deoxyribose transport via ABC system | ATP [cytosol] + Deoxyribose [extracellular space] + H2O [cytosol] => ADP [cytosol] + Deoxyribose [cytosol] + H+ [cytosol] + Phosphate [cytosol] | several | - | YT_bin_6_GM000789 | -
Iron  II  transport | Fe2+ [extracellular space] => Fe2+ [cytosol] | several | - | YT_bin_6_GM000444 or YT_bin_6_GM000679 | -
Guanine transport | Guanine [extracellular space] <=> Guanine [cytosol] | several | - | YT_bin_6_GM001346 | -
H2O transport via diffusion | H2O [extracellular space] <=> H2O [cytosol] | several | - | none (spontaneous) | -
Potassium reversible transport  via proton symport | H+ [extracellular space] + Potassium [extracellular space] => H+ [cytosol] + Potassium [cytosol] | several | - | YT_bin_6_GM001106 | -
L lysine reversible transport via proton symport | H+ [extracellular space] + L-Lysine [extracellular space] => H+ [cytosol] + L-Lysine [cytosol] | several | - | - | -
Maltose transport in via proton symport | H+ [extracellular space] + Maltose [extracellular space] => H+ [cytosol] + Maltose [cytosol] | several | - | - | -
L methionine reversible transport via proton symport | H+ [extracellular space] + L-Methionine [extracellular space] => H+ [cytosol] + L-Methionine [cytosol] | several | - | - | -
Nmntp | H+ [extracellular space] + NMN [extracellular space] => H+ [cytosol] + NMN [cytosol] | several | - | - | -
L proline reversible transport via proton symport | H+ [extracellular space] + L-Proline [extracellular space] => H+ [cytosol] + L-Proline [cytosol] | several | - | YT_bin_6_GM001074 | -
Putrescine/ornithine antiporter | Ornithine [cytosol] + Putrescine [extracellular space] <=> Ornithine [extracellular space] + Putrescine [cytosol] | several | - | - | -
Spermidine transport in via proton antiport | H+ [extracellular space] + Spermidine [cytosol] => H+ [cytosol] + Spermidine [extracellular space] | several | - | - | -
Thiamine transport in via proton symport | H+ [extracellular space] + Thiamin [extracellular space] => H+ [cytosol] + Thiamin [cytosol] | several | - | - | -
Thymine reversible transport via facilated diffusion | Thymine [extracellular space] <=> Thymine [cytosol] | several | - | YT_bin_6_GM001346 | -
Uracil transport via facilated diffusion | Uracil [extracellular space] <=> Uracil [cytosol] | several | - | YT_bin_6_GM000146 or YT_bin_6_GM001346 | -
Boundary reactions, cytosol, both ways: N-Acetyl-L-glutamate.
Boundary reactions, extracellular space, both ways: Hypoxanthine; Nicotinate; Octadecenoate (n-C18:1); L-Homoserine.

Genes: YT_bin_6_GM000789, YT_bin_6_GM000444, YT_bin_6_GM000679, YT_bin_6_GM001346, YT_bin_6_GM001106, YT_bin_6_GM001074, YT_bin_6_GM000146

Subsystem: Transport, extracellular